Urea cycle in Clostridium clostridioforme 90A4
Subsystem of AGORA2 Clostridium clostridioforme 90A4, a genome-scale metabolic model of Clostridium clostridioforme 90A4, version 2.01. It holds 9 reactions and 19 genes.

1. N-acetylglutamate synthase, EC 2.3.1.1
   Acetyl-CoA + L-glutamate → N-acetyl-L-glutamate(2-) + CoA + H+  (cytosol)
   Genes: 999405.4.3176_2.peg or 999405.4.3177_19_1.peg or 999405.4.3177_19_1.peg

2. Acetylornithine deacetylase, reversible, EC 3.5.1.14, 3.5.1.16
   N(2)-acetyl-L-ornithine + H2O ⇌ Acetate + Ornithine  (cytosol)
   Genes: 999405.4.3179_8.peg

3. L Citrulline N5 carbamoyldihydrolase
   L-citrulline + H2O + 2 H+ ⇌ CO2 + Ammonium + Ornithine  (cytosol)
   Genes: HMPREF1081_RS25640 or WP_002587930.1 or HMPREF1081_RS25010 or WP_002584742.1

4. Glycine Amidinotransferase, Cytosolic, EC 2.1.4.1
   L-arginine + Glycine ⇌ guanidinoacetic acid + Ornithine  (cytosol)
   Genes: HMPREF1081_RS22530 or WP_002586192.1 or HMPREF1081_RS20030

5. ornithine carbamoyltransferase, EC 2.1.3.3
   Carbamoyl phosphate + Ornithine ⇌ L-citrulline + H+ + phosphate  (cytosol)
   Genes: 999405.4.2470_21.peg or 999405.4.2687_21.peg

6. Ornithine Decarboxylase, EC 4.1.1.17
   H+ + Ornithine → CO2 + Putrescine  (cytosol)
   Genes: HMPREF1081_RS05630 or (WP_002586114.1 or WP_002586767.1 or HMPREF1081_RS13510 or HMPREF1081_RS22765)

7. N-acetyl-g-glutamyl-phosphate reductase, EC 1.2.1.38
   2-acetamido-5-oxopentanoate + NADP+ + phosphate ⇌ N-acetyl-L-gamma-glutamyl phosphate(3-) + H+ + NADPH  (cytosol)
   Genes: 999405.4.3178_5.peg

8. Arginase, EC 3.5.3.1
   L-arginine + H2O → Ornithine + Urea  (cytosol)
   Genes: HMPREF1081_RS16035

9. L-Glutamate 5-Semialdehyde Dehydratase (Spontaneous)
   L-Glutamate 5-semialdehyde → 1-Pyrroline-5-carboxylate + H2O + H+  (cytosol)